Purine catabolism in Escherichia coli E128010
Subsystem of AGORA2 Escherichia coli E128010, a genome-scale metabolic model of Escherichia coli E128010, version 2.01. It holds 17 reactions and 25 genes.

1. 5aizc decarboxylase, EC 4.1.1.21
   5-amino-1-(5-phospho-D-ribosyl)imidazole-4-carboxylate + H+ => 5-amino-1-(5-phospho-D-ribosyl)imidazole + CO2  (cytosol)
   Genes: (ECE128010_RS11390 and ECE128010_RS11385) or ECE128010_RS11390 or ECE128010_RS11385

2. 5-Hydroxyisourate amidohydrolase
   5-Hydroxyisourate + H2O <=> 5-Hydroxy-2-oxo-4-ureido-2,5-dihydro-1H-imidazole-5-carboxylate + H+  (cytosol)
   Genes: ECE128010_RS23885 or WP_000126556.1

3. Adenosine Deaminase, EC 3.5.4.4
   Adenosine + H2O + H+ => Inosine + Ammonium  (cytosol)
   Genes: ECE128010_RS22620 or WP_000567490.1

4. Purine-Nucleoside Phosphorylase (Inosine), EC 2.4.2.1, 2.4.2.15
   Inosine + phosphate <=> Hypoxanthine + alpha-D-Ribose 1-phosphate  (cytosol)
   Genes: ECE128010_RS21840 or ECE128010_RS05120 or (WP_000224877.1 or WP_000084573.1)

5. Purine-Nucleoside Phosphorylase (Deoxyinosine), EC 2.4.2.1, 2.4.2.4
   Deoxyinosine + phosphate <=> 2-Deoxy-D-ribose 1-phosphate + Hypoxanthine  (cytosol)
   Genes: ECE128010_RS21840 or ECE128010_RS05120 or (WP_000084573.1 or WP_000224877.1)

6. Purine-Nucleoside Phosphorylase (Deoxyadenosine), EC 2.4.2.1
   2-deoxyadenosine + phosphate <=> 2-Deoxy-D-ribose 1-phosphate + Adenine  (cytosol)
   Genes: ECE128010_RS21840 or ECE128010_RS05120 or (WP_000224877.1 or WP_000084573.1)

7. Purine-Nucleoside Phosphorylase (Deoxyguanosine), EC 2.4.2.1, 2.4.2.4
   Deoxyguanosine + phosphate <=> 2-Deoxy-D-ribose 1-phosphate + Guanine  (cytosol)
   Genes: ECE128010_RS21840 or ECE128010_RS05120 or (WP_000224877.1 or WP_000084573.1)

8. Guanine Deaminase, EC 3.5.4.3
   Guanine + H2O + H+ => Ammonium + Xanthine  (cytosol)
   Genes: (WP_001295158.1 or ECE128010_RS18520) or (WP_000567490.1 or ECE128010_RS22620)

9. Xanthine phosphoribosyltransferase, reversible, EC 2.4.2.22, 2.4.2.8
   Diphosphate + Xanthosine 5-phosphate <=> 5-Phospho-alpha-D-ribose 1-diphosphate + Xanthine  (cytosol)
   Genes: ECE128010_RS08340 or ECE128010_RS09030 or WP_001291990.1

10. Xanthine:NAD+ Oxidoreductase, EC 1.17.1.4
   H2O + NAD+ + Xanthine => H+ + NADH + Urate  (cytosol)
   Genes: ECE128010_RS09080 or (ECE128010_RS18440 and ECE128010_RS18445 and ECE128010_RS18450)

11. Purine-Nucleoside Phosphorylase (Guanosine), EC 2.4.2.1, 2.4.2.15
   Guanosine + phosphate <=> Guanine + alpha-D-Ribose 1-phosphate  (cytosol)
   Genes: ECE128010_RS21840 or ECE128010_RS05120 or (WP_000084573.1 or WP_000224877.1)

12. Purine nucleoside:orthophosphate ribosyltransferase
   Nebularine + phosphate <=> Purine + alpha-D-Ribose 1-phosphate  (cytosol)
   Genes: WP_000224877.1 or WP_000084573.1

13. adenosine hydrolase, EC 3.2.2.8
   Adenosine + H2O => Adenine + D-ribose  (cytosol)
   Genes: ECE128010_RS15200 or ECE128010_RS07865

14. allantoinase, EC 3.5.2.5
   Allantoin + H2O => allantoate + H+  (cytosol)
   Genes: ECE128010_RS11440

15. 5-Nucleotidase (IMP), EC 3.1.3.5, 3.1.3.99
   H2O + IMP => Inosine + phosphate  (cytosol)
   Genes: ECE128010_RS10010

16. ureidoglycolate dehydrogenase, EC 1.1.1.154
   NAD+ + (-)-Ureidoglycolate => H+ + NADH + Oxalureate  (cytosol)
   Genes: (ECE128010_RS11415 or WP_000703894.1) or (ECE128010_RS11415 or WP_000703894.1)

17. (S)-urdglyc[c]:nad[c]P+ oxidoreductase, EC 1.1.1.154
   NADP+ + (-)-Ureidoglycolate <=> H+ + NADPH + Oxalureate  (cytosol)
   Genes: (WP_000703894.1 or ECE128010_RS11415) or (WP_000703894.1 or ECE128010_RS11415)